Ubiquinone and other terpenoid-quinone biosynthesis in Lactococcus lactis subsp. cremoris A76
Subsystem of Path2Models BMID000000142711, a genome-scale metabolic model of Lactococcus lactis subsp. cremoris A76. It holds 13 reactions and 9 genes.
The model assigns no subsystems; reactions are grouped by the KEGG pathway of their KEGG reaction, so a group may be only a fragment of its pathway. Arrows are two-way because the pipeline did not curate directions.

1. 4-(2-carboxyphenyl)-4-oxobutanoyl-CoA dehydratase (cyclizing), EC 4.1.3.36
   H2O + 1,4-dihydroxy-2-naphthoyl-CoA(4-) <=> H(+) + 4-(2'-carboxyphenyl)-4-oxobutyryl-CoA  (intracellular)
   Genes: llh_9220

2. O-Succinylbenzoate:CoA ligase (AMP-forming), EC 6.2.1.26
   diphosphate(3-) + AMP + 4-(2'-carboxyphenyl)-4-oxobutyryl-CoA <=> CoA + 2-succinatobenzoate + ATP  (intracellular)
   Genes: llh_9230

3. (1R,6R)-6-hydroxy-2-succinylcyclohexa-2,4-diene-1-carboxylate hydrolyase (2-succinylbenzoate-forming), EC 4.2.1.113
   2-succinatobenzoate + H2O <=> (1R,6R)-2-(3-carboxylatopropanoyl)-6-hydroxycyclohexa-2,4-diene-1-carboxylate  (intracellular)
   Genes: llh_9235

4. 2-succinyl-6-hydroxy-2,4-cyclohexadiene-1-carboxylate synthase, EC 4.2.99.20
   (1R,6R)-2-(3-carboxylatopropanoyl)-6-hydroxycyclohexa-2,4-diene-1-carboxylate + pyruvate <=> 2-succinyl-5-enolpyruvyl-6-hydroxy-3-cyclohexene-1-carboxylate  (intracellular)
   Genes: llh_9215

5. 2-succinyl-5-enolpyruvyl-6-hydroxy-3-cyclohexene-1-carboxylate synthase, EC 2.2.1.9
   H(+) + 2-oxoglutarate + isochorismate(2-) <=> CO(2) + 2-succinyl-5-enolpyruvyl-6-hydroxy-3-cyclohexene-1-carboxylate  (intracellular)
   Genes: llh_9210

6. all-trans-polyprenyl diphosphate:1,4-dihydroxy-2-naphthoate polyprenyltransferase, EC 2.5.1.74
   1,4-dihydroxy-2-naphthoate + all-trans-Octaprenyl diphosphate <=> diphosphate(3-) + CO(2) + 2-Demethylmenaquinone  (intracellular)
   Genes: llh_1150

7. S-adenosyl-L-methione:demethylmenaquinone methyltransferase, EC 2.1.1.163
   H(+) + S-adenosyl-L-homocysteine + Menaquinone <=> S-adenosyl-L-methionine + 2-Demethylmenaquinone  (intracellular)
   Genes: llh_4090

8. R06859, EC 2.1.1.163
   H(+) + Phylloquinone + S-adenosyl-L-homocysteine <=> S-adenosyl-L-methionine + demethylphylloquinone  (intracellular)
   Genes: llh_4090

9. R06858, EC 2.5.1.-
   1,4-dihydroxy-2-naphthoate + Phytyl diphosphate <=> diphosphate(3-) + CO(2) + demethylphylloquinone  (intracellular)
   Genes: llh_1150

10. R08774, EC 2.1.1.201
   S-adenosyl-L-homocysteine + 2-Polyprenyl-3-methyl-6-methoxy-1,4-benzoquinone <=> S-adenosyl-L-methionine + 2-Polyprenyl-6-methoxy-1,4-benzoquinone  (intracellular)
   Genes: llh_4090

11. methyltransferase, EC 2.1.1.163, 2.1.1.201
   H(+) + S-adenosyl-L-homocysteine + 2-Octaprenyl-3-methyl-6-methoxy-1,4-benzoquinone <=> S-adenosyl-L-methionine + 6-methoxy-2-octaprenyl-1,4-benzoquinone  (intracellular)
   Genes: llh_4090

12. chorismate hydroxymutase, EC 5.4.4.2, 5.4.99.6
   chorismate(2-) <=> isochorismate(2-)  (intracellular)
   Genes: llh_9205

13. L-tyrosine:2-oxoglutarate aminotransferase, EC 2.6.1.1, 2.6.1.5, 2.6.1.57, 2.6.1.9
   2-oxoglutarate + L-tyrosine zwitterion <=> 3-(4-hydroxyphenyl)pyruvate + L-glutamate  (intracellular)
   Genes: llh_6750